Lysine Biosynthesis DAP Pathway in Shewanella halifaxensis
Subsystem of Shewanella_halifaxensis_HAW-EB4_SEED_model (yw595/SEED), a genome-scale metabolic model of Shewanella halifaxensis. It holds 7 reactions and 7 genes.

- Pyruvate + L-Aspartate4-semialdehyde → 2 H2O + H+ + Dihydrodipicolinate in the cytosol. L-Aspartate-4-semialdehyde hydro-lyase (adding pyruvate and (EC 4.2.1.52), encoded by peg.2438.
- NADP + tetrahydrodipicolinate ⇌ NADPH + H+ + Dihydrodipicolinate in the cytosol. 2,3,4,5-Tetrahydrodipicolinate:NADP+ oxidoreductase (EC 1.3.1.26), encoded by peg.3321.
- H2O + N-Succinyl-L-2,6-diaminopimelate ⇌ Succinate + LL-2,6-Diaminopimelate in the cytosol. N-Succinyl-LL-2,6-diaminoheptanedioate amidohydrolase (EC 3.5.1.18), encoded by peg.2427.
- LL-2,6-Diaminopimelate ⇌ meso-2,6-Diaminopimelate in the cytosol. LL-2,6-Diaminoheptanedioate 2-epimerase (EC 5.1.1.7), encoded by peg.4102.
- H+ + meso-2,6-Diaminopimelate → CO2 + L-Lysine in the cytosol. meso-2,6-Diaminoheptanedioate carboxy-lyase (EC 4.1.1.20), encoded by peg.4103.
- H2O + Succinyl-CoA + tetrahydrodipicolinate ⇌ CoA + N-Succinyl-L-2-amino-6-oxopimelate in the cytosol. Succinyl-CoA:2,3,4,5-tetrahydropyridine-2,6-dicarboxylate (EC 2.3.1.117), encoded by peg.3133.
- 2-Oxoglutarate + N-Succinyl-L-2,6-diaminopimelate ⇌ L-Glutamate + N-Succinyl-L-2-amino-6-oxopimelate in the cytosol. N-Succinyl-L-2,6-diaminoheptanedioate:2-ocoglytarate (EC 2.6.1.17), encoded by peg.3788.